Pantothenate and CoA biosynthesis in an organism or community that the file does not name
Subsystem of Escherichia_50 (cgj-tang/MAMBO_MCMC_run), a genome-scale metabolic model of an organism or community that the file does not name. It holds 12 reactions and 11 genes.
The model file names no subsystems; reactions are grouped by the subsystem or pathway that their identifiers have in BiGG, VMH, KEGG or MetaCyc, so a group may be only a fragment of its pathway.

- ATP + PAN ⇌ ADP + 4-phosphopantothenate in the cytosol_0. ATP:pantothenate 4'-phosphotransferase (EC 2.7.1.33), encoded by kb|g.3211.peg.3332.
- CTP + L-Cysteine + 4-phosphopantothenate → PPi + CMP + (R)-4'-Phosphopantothenoyl-L-cysteine in the cytosol_0. phosphopantothenate-cysteine ligase (EC 6.3.2.5), encoded by kb|g.3211.peg.3392.
- H+ + (R)-4'-Phosphopantothenoyl-L-cysteine → CO2 + Phosphopantetheine in the cytosol_0. N-[(R)-4'-Phosphopantothenoyl]-L-cysteine carboxy-lyase (EC 4.1.1.36), encoded by (kb|g.3211.peg.3392) and (kb|g.3211.peg.3392).
- ATP + Phosphopantetheine ⇌ PPi + Dephospho-CoA in the cytosol_0. ATP:pantetheine-4'-phosphate adenylyltransferase (EC 2.7.7.3), encoded by kb|g.3211.peg.3048.
- ATP + Dephospho-CoA → ADP + CoA in the cytosol_0. ATP:dephospho-CoA 3'-phosphotransferase (EC 2.7.1.24), encoded by kb|g.3211.peg.3307.
- ATP + L-Cysteine + 4-phosphopantothenate → PPi + AMP + (R)-4'-Phosphopantothenoyl-L-cysteine in the cytosol_0. 4 Phosphopantothenate L cysteine ligase (EC 6.3.2.5, 6.3.2.51), encoded by kb|g.3211.peg.3392.
- NADPH + H+ + ALCTT ⇌ NADP + 2,3-Dihydroxy-isovalerate in the cytosol_0. 2,3-Dihydroxy-3-methylbutanoate:NADP+ oxidoreductase (isomerizing) (EC 1.1.1.86), encoded by kb|g.3211.peg.3538.
- 2,3-Dihydroxy-isovalerate → H2O + 3-Methyl-2-oxobutanoate in the cytosol_0. 2,3-Dihydroxy-3-methylbutanoate hydro-lyase (EC 4.2.1.9), encoded by (kb|g.3211.peg.3658) or (kb|g.3211.peg.4156).
- H2O + 3-Methyl-2-oxobutanoate + 5-10-Methylenetetrahydrofolate ⇌ Tetrahydrofolate + 2-Dehydropantoate in the cytosol_0. 5,10-Methylenetetrahydrofolate:3-methyl-2-oxobutanoate (EC 2.1.2.11), encoded by kb|g.3211.peg.3187.
- NADP + Pantoate ⇌ NADPH + H+ + 2-Dehydropantoate in the cytosol_0. Pantoate NADP 2 oxidoreductase (EC 1.1.1.169), encoded by (kb|g.3211.peg.1592) or (kb|g.3211.peg.3538).
- H2O + ACP → Phosphopantetheine + apo-ACP in the cytosol_0. [Acyl-carrier-protein] 4'-pantetheine-phosphohydrolase (EC 3.1.4.14), encoded by kb|g.3211.peg.1089.
- CoA + apo-ACP ⇌ Adenosine 3-5-bisphosphate + ACP in the cytosol_0. CoA:apo-[acyl-carrier-protein] pantetheinephosphotransferase (EC 2.7.8.-, 2.7.8.7), encoded by kb|g.3211.peg.948.

Genes: kb|g.3211.peg.3307, kb|g.3211.peg.3392, kb|g.3211.peg.1089, kb|g.3211.peg.3658, kb|g.3211.peg.4156, kb|g.3211.peg.3332, kb|g.3211.peg.948, kb|g.3211.peg.3538, kb|g.3211.peg.3187, kb|g.3211.peg.3048, kb|g.3211.peg.1592